Plant polysaccharide degradation in Bifidobacterium longum longum CCUG 52486
Subsystem of AGORA 1.03 Bifidobacterium longum longum CCUG 52486, a genome-scale metabolic model of Bifidobacterium longum longum CCUG 52486. It holds 8 reactions and 7 genes.

- Arabinotriose + 2 H2O -> 3 L-arabinose in the extracellular space. arabinotriose arabinosidase, encoded by 537937.5.peg.125 or 537937.5.peg.155 or 537937.5.peg.1704 or 537937.5.peg.531.
- Larch arabinogalactan, gal/ara 6:1, small amount of glcur, MW ~ 116000 + 659 H2O -> 92 L-arabinose + 552 D-Galactose + 15 D-glucuronate + 15 H+ in the extracellular space. Arabinogalactan degradation by beta-galactosidase, endo-arabinofuranosidase and beta-glucuronidase, extracellular/periplasmatic, no gene assigned.
- H2O + mannotriose (beta-1,4) <-> D-Galactose + Melibiose in the cytosol. Alpha-galactosidase (EC 3.2.1.22), encoded by 537937.5.peg.681.
- H2O + Stachyose <-> D-Galactose + Raffinose in the cytosol. a-galactosidase (stachyose), encoded by 537937.5.peg.681.
- H2O + Raffinose -> D-Galactose + Sucrose in the cytosol. Raffinose galactohydrolase (EC 3.2.1, 3.2.1.22), encoded by 537937.5.peg.681.
- H2O + Sucrose -> D-Fructose + D-glucose in the cytosol. sucrose hydrolyzing enzyme (EC 2.4.1.10, 2.4.1.4, 2.4.1.9), encoded by 537937.5.peg.640.
- H2O + Raffinose -> D-Fructose + Melibiose in the cytosol. raffinose hydrolyzing enzyme (EC 3.2.1.26), encoded by 537937.5.peg.2059.
- H2O + Melibiose -> D-Galactose + D-glucose in the cytosol. a-galactosidase (melibiose) (EC 3.2.1.22), encoded by 537937.5.peg.681.